# Tyrosine metabolism - Chryseobacterium sp. T16E-39
KEGG pathway chry00350
Organism: Chryseobacterium sp. T16E-39 (Prokaryotes > Bacteria > Bacteroidota > Chryseobacterium)
Derived from the reference map by orthology, which does not show that the pathway is active here.
Class: Metabolism > Amino acid metabolism

Tyrosine degradation, tyrosine => homogentisate (module M00044, partly present)
1) L-Tyrosine <=> 3-(4-Hydroxyphenyl)pyruvate. L-Tyrosine + 2-Oxoglutarate <=> 3-(4-Hydroxyphenyl)pyruvate + L-Glutamate (R00734, EC 2.6.1.1, 2.6.1.9). Catalysed by aspartate aminotransferase: CEY12_10485, CEY12_04675, CEY12_02095; histidinol-phosphate aminotransferase: hisC (CEY12_02900).
2) 3-(4-Hydroxyphenyl)pyruvate => Homogentisate. 3-(4-Hydroxyphenyl)pyruvate + Oxygen <=> Homogentisate + CO2 (R02521, EC 1.13.11.27). Catalysed by 4-hydroxyphenylpyruvate dioxygenase: hppD (CEY12_19185).
3) Homogentisate => 4-Maleylacetoacetate. Homogentisate + Oxygen <=> 4-Maleylacetoacetate (R02519, EC 1.13.11.5). Catalysed by homogentisate 1,2-dioxygenase: CEY12_19200.
4) 4-Maleylacetoacetate => 4-Fumarylacetoacetate. Reaction R03181. No gene is listed for this step.
5) 4-Fumarylacetoacetate => Acetoacetate + Fumarate. Acetoacetate + Fumarate <=> 4-Fumarylacetoacetate + H2O (R01364, EC 3.7.1.2). Catalysed by fumarylacetoacetase: fahA (CEY12_19175).

Further reactions
5-Carboxymethyl-2-hydroxymuconate <=> 5-Carboxy-2-oxohept-3-enedioate (R04379, EC 5.3.3.10). Catalysed by 5-carboxymethyl-2-hydroxymuconate isomerase: CEY12_05530.
4-Hydroxyphenylacetaldehyde => 4-Hydroxyphenylethanol. 4-Hydroxyphenylethanol + NAD+ <=> 4-Hydroxyphenylacetaldehyde + NADH + H+ (R04304, EC 1.1.1.90). Catalysed by aryl-alcohol dehydrogenase: CEY12_17900.
Succinate semialdehyde => Succinate. Succinate semialdehyde + NAD+ + H2O <=> Succinate + NADH + H+ (R00713, EC 1.2.1.16). Catalysed by succinate-semialdehyde dehydrogenase / glutarate-semialdehyde dehydrogenase: CEY12_11855.
Succinate semialdehyde => Succinate. Succinate semialdehyde + NADP+ + H2O <=> Succinate + NADPH + H+ (R00714, EC 1.2.1.16, 1.2.1.79). Catalysed by succinate-semialdehyde dehydrogenase / glutarate-semialdehyde dehydrogenase: CEY12_11855.
